One subsystem of AGORA2 Escherichia coli KTE181, a genome-scale metabolic model of Escherichia coli KTE181, version 2.01: 13 reactions and 20 genes.

1. Alanine Racemase, EC 5.1.1.1
   L-alanine <=> D-alanine  (cytosol)
   Genes: 1181727.3.939.peg or 1181727.3.4208.peg
   Rhea 20252; KEGG R00401; MetaNetX MNXR95693

2. D-alanine--D-alanine ligase (EC 6.3.2.4)
   2 D-alanine + ATP => ADP + D-Alanyl-D-alanine + H+ + phosphate  (cytosol)
   MetaNetX MNXR614

3. D-Amino acid dehydrogenase, EC 1.4.99.1
   D-alanine + FAD + H2O => FADH2 + Ammonium + Pyruvate  (cytosol)
   Genes: WP_001266908.1 or A139_RS20505
   MetaNetX MNXR82105

4. N-Acetyl-L-Aspartate Amidohydrolase, EC 3.5.1.15
   N-acetyl-L-aspartate(2-) + H2O => Acetate + L-aspartate  (cytosol)
   Genes: A139_RS17320
   MetaNetX MNXR101806

5. Argininosuccinate Synthase, EC 6.3.4.5
   L-aspartate + ATP + L-citrulline => AMP + N(omega)-(L-Arginino)succinate + H+ + Diphosphate  (cytosol)
   Genes: 1181727.3.3292_23.peg
   Rhea 10935; KEGG R01954; MetaNetX MNXR95949

6. Argininosuccinate Lyase, EC 4.3.2.1
   N(omega)-(L-Arginino)succinate <=> L-arginine + Fumarate  (cytosol)
   Genes: 1181727.3.4117_26.peg or 1181727.3.841_25.peg
   Rhea 24023; KEGG R01086; MetaNetX MNXR95948

7. Asparagine Synthase (Glutamine-Hydrolysing), EC 6.3.5.4
   L-aspartate + ATP + L-glutamine + H2O => AMP + L-asparagine + L-glutamate + H+ + Diphosphate  (cytosol)
   Genes: 1181727.3.258_11.peg
   Rhea 12231; KEGG R00578; MetaNetX MNXR96059

8. L Aspartate ammonia ligase ADP forming
   L-aspartate + ATP + Ammonium <=> ADP + L-asparagine + H+ + phosphate  (cytosol)
   Genes: A139_RS10335
   MetaNetX MNXR93660

9. L-Asparagine Amidohydrolase / Cyanoamino Acid Metabolism / Nitrogen Metabolism Ec:3.5.1.1 Ec:3.5.1.38
   L-asparagine + H2O => L-aspartate + Ammonium  (cytosol)
   Genes: 1181727.3.1612_16.peg or 1181727.3.2974_15.peg
   MetaNetX MNXR81754

10. asparagine synthetase, EC 6.3.1.1
   L-aspartate + ATP + Ammonium => AMP + L-asparagine + H+ + Diphosphate  (cytosol)
   Genes: 1181727.3.3907.peg
   MetaNetX MNXR81756

11. L-aspartase, EC 4.3.1.1
   L-aspartate => Fumarate + Ammonium  (cytosol)
   Genes: WP_000069437.1 or A139_RS04500
   Rhea 16604; KEGG R00490; MetaNetX MNXR96099

12. Aspartate Transaminase, EC 2.6.1.1
   2-Oxoglutarate + L-aspartate <=> L-glutamate + Oxaloacetate  (cytosol)
   Genes: 1181727.3.1236.peg or 1181727.3.2650.peg or 1181727.3.576.peg
   Rhea 21827; KEGG R00355; MetaNetX MNXR96079

13. threo-3-hydroxy-L-aspartate ammonia-lyase
   threo-3-Hydroxy-L-aspartate <=> Ammonium + Oxaloacetate  (cytosol)
   Genes: A139_RS23460 or WP_000695027.1

Genes: 1181727.3.939.peg, 1181727.3.4208.peg, 1181727.3.4117_26.peg, 1181727.3.841_25.peg, 1181727.3.3292_23.peg, 1181727.3.258_11.peg, 1181727.3.3907.peg, A139_RS10335, WP_000069437.1, A139_RS04500, 1181727.3.1236.peg, 1181727.3.2650.peg, 1181727.3.576.peg, WP_001266908.1, A139_RS20505, A139_RS17320, A139_RS23460, WP_000695027.1, 1181727.3.1612_16.peg, 1181727.3.2974_15.peg

Subsystem: Alanine and aspartate metabolism